One subsystem of 1357 (emmaatlls/git_repository_emma), a genome-scale metabolic model of an organism or community that the file does not name: 5 reactions and 10 genes.
The model file names no subsystems; reactions are grouped by the subsystem or pathway that their identifiers have in BiGG, VMH, KEGG or MetaCyc, so a group may be only a fragment of its pathway.

1. Glycolate oxidase, EC 1.1.3.15
   Glycolate + O2 → Glyoxylate + Hydrogen peroxide  (cytosol)
   Genes: DGOLGJ_00366

2. Glyoxylate oxidase
   Glyoxylate + H2O + NAD+ → 2 H+ + NADH + Oxalate  (cytosol)
   Genes: DGOLGJ_00978 or DGOLGJ_01073 or DGOLGJ_02621

3. Serine-glyoxilate aminotransferase, EC 2.6.1.45
   Glyoxylate + L-Serine ⇌ Glycine + Hydroxypyruvate  (cytosol)

4. Glycine oxidase, EC 1.4.3.19, 1.4.3.3
   Glycine + H2O + O2 → Glyoxylate + Hydrogen peroxide + Ammonium  (cytosol)
   Genes: DGOLGJ_02566

5. (3R)-3-Hydroxybutanoyl-CoA hydro-lyase, EC 4.2.1.55
   (R)-3-Hydroxybutyryl-CoA ⇌ Crotonoyl-CoA + H2O  (cytosol)
   Genes: DGOLGJ_00363 or DGOLGJ_01992 or DGOLGJ_02778 or DGOLGJ_04862 or DGOLGJ_05025

Subsystem: Glyoxylate and dicarboxylate metabolism